Arginine and proline metabolism in an organism or community that the file does not name
Subsystem of bin39.fa_assembly.RAST.mdl (vicru93/Community-scale-metabolic-modelling-in-AD), a genome-scale metabolic model of an organism or community that the file does not name. It holds 12 reactions and 13 genes.
The model file names no subsystems; reactions are grouped by the subsystem or pathway that their identifiers have in BiGG, VMH, KEGG or MetaCyc, so a group may be only a fragment of its pathway.

1. ATP:L-glutamate 5-phosphotransferase (rxn00179_c0), EC 2.7.2.11
   ATP + L-Glutamate -> ADP + L-Glutamyl 5-phosphate  (cytosol)
   Genes: bin39.fa_assembly.RAST.CDS.83

2. L-glutamate-5-semialdehyde:NADP+ 5-oxidoreductase (phosphorylating) (rxn02373_c0), EC 1.2.1.41
   NADPH + H+ + L-Glutamyl 5-phosphate -> NADP + Phosphate + L-Glutamate5-semialdehyde  (cytosol)
   Genes: bin39.fa_assembly.RAST.CDS.81 and bin39.fa_assembly.RAST.CDS.81_mRNA

3. L-glutamate 5-semialdehyde dehydratase (spontaneous) (rxn02374_c0)
   L-Glutamate5-semialdehyde -> H2O + H+ + 1-Pyrroline-5-carboxylate  (cytosol)

4. L-Proline:NADP+ 5-oxidoreductase (rxn00931_c0), EC 1.5.1.2
   NADP + L-Proline <-> NADPH + 2 H+ + 1-Pyrroline-5-carboxylate  (cytosol)
   Genes: bin39.fa_assembly.RAST.CDS.429 and bin39.fa_assembly.RAST.CDS.429_mRNA

5. L-Proline:NAD+ 5-oxidoreductase (rxn00929_c0), EC 1.5.1.2
   NAD + L-Proline <-> NADH + 2 H+ + 1-Pyrroline-5-carboxylate  (cytosol)
   Genes: bin39.fa_assembly.RAST.CDS.429 and bin39.fa_assembly.RAST.CDS.429_mRNA

6. L-Ornithine:2-oxo-acid aminotransferase (rxn00467_c0), EC 2.6.1.13
   L-Glutamate + L-Glutamate5-semialdehyde -> 2-Oxoglutarate + Ornithine  (cytosol)

7. N2-Acetyl-L-ornithine amidohydrolase (rxn00469_c0), EC 3.5.1.14, 3.5.1.16
   H2O + N-Acetylornithine <-> Acetate + Ornithine  (cytosol)
   Genes: bin39.fa_assembly.RAST.CDS.456_mRNA and bin39.fa_assembly.RAST.CDS.1163 and bin39.fa_assembly.RAST.CDS.1163_mRNA and bin39.fa_assembly.RAST.CDS.456

8. N-acetyl-L-citrulline amidohydrolase (rxn15972_c0), EC 3.5.1.16
   H2O + N-Acetyl-L-citrulline <-> Acetate + Citrulline  (cytosol)
   Genes: bin39.fa_assembly.RAST.CDS.456_mRNA and bin39.fa_assembly.RAST.CDS.1163 and bin39.fa_assembly.RAST.CDS.1163_mRNA and bin39.fa_assembly.RAST.CDS.456

9. Carbamoyl-phosphate:L-ornithine carbamoyltransferase (rxn01019_c0), EC 2.1.3.3
   Ornithine + Carbamoylphosphate -> Phosphate + H+ + Citrulline  (cytosol)
   Genes: bin39.fa_assembly.RAST.CDS.328_mRNA and bin39.fa_assembly.RAST.CDS.328

10. L-ornithine carboxy-lyase (putrescine-forming) (rxn00470_c0), EC 4.1.1.17
   Ornithine + H+ -> CO2 + Putrescine  (cytosol)

11. Acetyl-CoA:L-glutamate N-acetyltransferase (rxn00192_c0), EC 2.3.1.1
   Acetyl-CoA + L-Glutamate -> CoA + H+ + N-Acetyl-L-glutamate  (cytosol)
   Genes: bin39.fa_assembly.RAST.CDS.122 and bin39.fa_assembly.RAST.CDS.122_mRNA

12. rxn05129 (rxn05129_c0)
   Phosphocreatine -> Phosphate + Creatinine  (cytosol)